Arnold2014_WT_cold_Loopless_Cyclic_Nmin (HAHerrmann/FluxSamplingCol0Fum2): gluconeogenesis, glycolysis
Organism: Arabidopsis thaliana
4 reactions and 12 genes.

1. Enolase, EC 4.2.1.11
   H2O, water + Phosphoenolpyruvate <-> 2-Phosphoglycerate  (cytosol)
   Genes: 2*(ENOC [AT2G29560] or LOS2 [AT2G36530])

2. PGA mutase, EC 5.4.2.1
   2-Phosphoglycerate <-> 3-Phosphoglycerate  (cytosol)
   Genes: AT5G04120 or AT3G50520 or iPGAM1 [AT1G09780] or iPGAM2 [AT3G08590]

3. PGA kinase, EC 2.7.2.3
   3-Phosphoglycerate + ATP <-> ADP + 3-Phospho-D-glyceroyl phosphate  (cytosol)
   Genes: PGK1 [AT3G12780] or PGK [AT1G79550]

4. GAP dehydrogenase, EC 1.2.1.12
   Orthophosphate + Glyceraldehyde 3-phosphate + NAD+ <-> 3-Phospho-D-glyceroyl phosphate + NADH  (cytosol)
   Genes: 4*(GAPC1 [AT3G04120] or GAPC2 [AT1G13440])

Genes: 2*, ENOC, LOS2, AT5G04120, AT3G50520, iPGAM1, iPGAM2, PGK1, PGK, 4*, GAPC1, GAPC2